Organism: Escherichia coli
Category: Metabolic

Summary
Phospholipids are membrane components in E. coli. The major phospholipids of E. coli are phosphatidylethanolamine, phosphatidylglycerol, and cardiolipin. All phospholipids contain sn-glycerol-3-phosphate esterified with fatty acids at the sn-1 and sn-2 positions. The reaction starts from a glycerone phosphate (dihydroxyacetone phosphate) produced in glycolysis. The glycerone phosphate is transformed into an sn-glycerol 3-phosphate (glycerol 3 phosphate) by NADPH-driven glycerol-3-phosphate dehydrogenase. sn-Glycerol 3-phosphate is transformed to a 1-acyl-sn-glycerol 3-phosphate (lysophosphatidic acid). This can be achieved by an sn-glycerol-3-phosphate acyltransferase that interacts either with a long-chain acyl-CoA or with an acyl-[acp]. The 1-acyl-sn-glycerol 3-phosphate is transformed into a 1,2-diacyl-sn-glycerol 3-phosphate (phosphatidic acid) through a 1-acylglycerol-3-phosphate O-acyltransferase. This compound is then converted into a CPD-diacylglycerol through a CTP phosphatidate cytididyltransferase. CPD-diacylglycerol can be transformed either into an L-1-phosphatidylserine or an L-1-phosphatidylglycerol-phosphate through a phosphatidylserine synthase or a phosphatidylglycerophosphate synthase, respectively. The L-1-phosphatidylserine transforms into L-1-phosphatidylethanolamine through a phosphatidylserine decarboxylase. On the other hand, L-1-phosphatidylglycerol-phosphate gets transformed into an L-1-phosphatidyl-glycerol through a phosphatidylglycerophosphatase. These 2 products combine to produce a cardiolipin and an ethanolamine. The L-1 phosphatidyl-glycerol can also interact with cardiolipin synthase resulting in a glycerol and a cardiolipin.

References
PMID 26443744

Pathway: Cardiolipin Biosynthesis CL(14:0/18:4(6Z,9Z,12Z,15Z)/18:1(9Z)/18:4(6Z,9Z,12Z,15Z)) (PW765698)